Lactobacillus paracollinoides DSM 15502 = JCM 11969 (Tjmoutinho/Lactobacillus): Terpenoid backbone biosynthesis
Organism: Secundilactobacillus paracollinoides DSM 15502 = JCM 11969
10 reactions and 11 genes.
The model file names no subsystems; reactions are grouped by the subsystem or pathway that their identifiers have in BiGG, VMH, KEGG or MetaCyc, so a group may be only a fragment of its pathway.

- ATP + 4--cytidine5-diphospho-2-C-methyl-D-erythritol <-> ADP + H+ + 2-phospho-4--cytidine5-diphospho-2-C-methyl-D-erythritol in the cytosol. ATP:4-(Cytidine 5'-diphospho)-2-C-methyl-D-erythritol 2-phosphotransferase (EC 2.7.1.148), encoded by 1423785_._3_._peg_._3291.
- ATP + Mevalonic acid <-> ADP + H+ + 5-phosphomevalonate in the cytosol. ATP:(R)-mevalonate 5-phosphotransferase (EC 2.7.1.36), encoded by 1423785_._3_._peg_._256 or 1423785_._3_._peg_._790.
- ATP + H+ + 5-phosphomevalonate <-> ADP + 5-diphosphomevalonate in the cytosol. ATP:(R)-5-phosphomevalonate phosphotransferase (EC 2.7.4.2), encoded by 1423785_._3_._peg_._254.
- ATP + 5-diphosphomevalonate -> ADP + Phosphate + CO2 + Isopentenyldiphosphate in the cytosol. ATP:(R)-5-diphosphomevalonate carboxy-lyase (adding ATP; isopentenyl-diphosphate-forming) (EC 4.1.1.33), encoded by 1423785_._3_._peg_._255.
- Isopentenyldiphosphate <-> DMAPP in the cytosol. Isopentenyl-diphosphate delta3-delta2-isomerase (EC 5.3.3.2), encoded by 1423785_._3_._peg_._252 or 1423785_._3_._peg_._253.
- Isopentenyldiphosphate + DMAPP -> PPi + H+ + Geranyldiphosphate in the cytosol. Dimethylallyl-diphosphate:isopentenyl-diphosphate (EC 2.5.1.1), encoded by 1423785_._3_._peg_._187.
- Isopentenyldiphosphate + Geranyldiphosphate -> PPi + H+ + Farnesyldiphosphate in the cytosol. Geranyl-diphosphate:isopentenyl-diphosphate geranyltrans-transferase (EC 2.5.1.10), encoded by 1423785_._3_._peg_._187 or 1423785_._3_._peg_._187.
- 8 Isopentenyldiphosphate + Farnesyldiphosphate <-> 8 PPi + 8 H+ + Bactoprenyl diphosphate in the cytosol. Undecaprenyl diphosphate synthase (EC 2.5.1.31), encoded by 1423785_._3_._peg_._581.
- 3 Isopentenyldiphosphate + Farnesyldiphosphate -> 3 PPi + 3 H+ + all-trans-Hexaprenyl diphosphate in the cytosol. (2E,6E)-farnesyl-diphosphate:isopentenyl-diphosphate farnesyltranstransferase (adding 3 isopentenyl units) (EC 2.5.1.83), no gene assigned.
- 2 NAD + CoA + Mevalonic acid <-> 2 NADH + 2 H+ + HMG-CoA in the cytosol. (R)-Mevalonate:NAD+ oxidoreductase (CoA-acetylating) (EC 1.1.1.88), encoded by 1423785_._3_._peg_._3305 or 1423785_._3_._peg_._3306.